NAD metabolism in Staphylococcus aureus M0719
Subsystem of AGORA2 Staphylococcus aureus M0719, a genome-scale metabolic model of Staphylococcus aureus M0719, version 2.01. It holds 10 reactions and 8 genes.

- ATP + NAD+ → ADP + H+ + NADP+ in the cytosol. NAD Kinase (EC 2.7.1.23), encoded by U3A_RS12245.
- dTTP + NAD+ → dTDP + H+ + NADP+ in the cytosol. NAD kinase (dTTP) (EC 2.7.1.23), encoded by U3A_RS12245.
- phosphate + N-Ribosylnicotinamide ⇌ H+ + Nicotinamide + alpha-D-Ribose 1-phosphate in the cytosol. Purine-Nucleoside Phosphorylase (EC 2.4.2.-, 2.4.2.1), encoded by U3A_RS07995 or U3A_RS04585.
- H2O + Nicotinamide → Nicotinate + Ammonium in the cytosol. nicotinamidase (EC 3.5.1.19), encoded by U3A_RS17545.
- H+ + Nicotinate + 5-Phospho-alpha-D-ribose 1-diphosphate → Nicotinate D-ribonucleotide + Diphosphate in the cytosol. NAPRTase (EC 2.4.2.11), encoded by U3A_RS17375.
- ATP + H+ + Nicotinate D-ribonucleotide → Deamino-NAD+ + Diphosphate in the cytosol. Nicotinate-Nucleotide Adenylyltransferase (EC 2.7.7.1, 2.7.7.18), encoded by 1158694.3.2289_4.peg.
- ATP + Deamino-NAD+ + Ammonium → AMP + H+ + NAD+ + Diphosphate in the cytosol. NAD synthase (nh3) (EC 6.3.1.5, 6.3.5.1), encoded by 1158694.3.2595.peg.
- 5,6-Dimethylbenzimidazole + Nicotinate D-ribonucleotide → N1-(5-Phospho-alpha-D-ribosyl)-5,6-dimethylbenzimidazole + H+ + Nicotinate in the cytosol. Nicotinate-nucleotide dimethylbenzimidazole phosphoribosyltransferase (EC 2.4.2.21), no gene assigned.
- H+ + Nicotinate + alpha-D-Ribose 1-phosphate ⇌ Nicotinate D-ribonucleoside + phosphate in the cytosol. nucleotide phosphatase (EC 2.4.2.1), encoded by U3A_RS07995 or U3A_RS04585.
- H2O + Nicotinate D-ribonucleotide → Nicotinate D-ribonucleoside + phosphate in the cytosol. Nicotinate D-Ribonucleotide Phosphohydrolase (EC 3.1.3.-, 3.1.3.5), encoded by U3A_RS07520.

Genes: U3A_RS12245, 1158694.3.2595.peg, U3A_RS17375, U3A_RS17545, 1158694.3.2289_4.peg, U3A_RS07995, U3A_RS04585, U3A_RS07520